Cecum.out.p_ctg.gfa.seq.fa.len.linear.fa.bin.510 (ParkinsonLab/ChickenGIT_modeling): di-trans,poly-cis-undecaprenyl phosphate biosynthesis
Organism: an organism or community that the file does not name
9 reactions and 2 genes.

reaction | equation | compartment | EC | gene rule | PMID
(2E,6E)-farnesyl-diphosphate:isopentenyl-diphosphate cistransferase (adding 8 isopentenyl units) | 7 Isopentenyldiphosphate + trans,trans,cis-Geranylgeranyl diphosphate => 7 PPi + 7 H+ + Bactoprenyl diphosphate | cytosol | 2.5.1.31 | sequence_2_259741_260442 | -
Undecaprenyl-diphosphate phosphohydrolase | H2O + Bactoprenyl diphosphate => Phosphate + 2 H+ + Undecaprenylphosphate | cytosol | 3.6.1.27 | sequence_2_424085_424885 | -
trans,trans,cis-geranylgeranyl-diphosphate:isopentenyl-diphosphate | H+ + Isopentenyldiphosphate + trans,trans,cis-Geranylgeranyl diphosphate => PPi + ditrans,dicis-Pentaprenyl diphosphate | cytosol | 2.5.1.31 | sequence_2_259741_260442 | -
ditrans,dicis-pentaprenyl-diphosphate:isopentenyl-diphosphate | Isopentenyldiphosphate + ditrans,dicis-Pentaprenyl diphosphate => PPi + H+ + ditrans,tricis-Hexaprenyl diphosphate | cytosol | 2.5.1.31 | sequence_2_259741_260442 | -
ditrans,tricis-hexaprenyl-diphosphate:isopentenyl-diphosphate | Isopentenyldiphosphate + ditrans,tricis-Hexaprenyl diphosphate => PPi + H+ + ditrans,tetracis-Heptaprenyl diphosphate | cytosol | 2.5.1.31 | sequence_2_259741_260442 | -
ditrans,tetracis-heptaprenyl-diphosphate:isopentenyl-diphosphate | Isopentenyldiphosphate + ditrans,tetracis-Heptaprenyl diphosphate => PPi + H+ + ditrans,pentacis-Octaprenyl diphosphate | cytosol | 2.5.1.31 | sequence_2_259741_260442 | -
ditrans,pentacis-octaprenyl-diphosphate:isopentenyl-diphosphate | Isopentenyldiphosphate + ditrans,pentacis-Octaprenyl diphosphate => PPi + H+ + ditrans,hexacis-Nonaprenyl diphosphate | cytosol | 2.5.1.31 | sequence_2_259741_260442 | -
ditrans,hexacis-nonaprenyl-diphosphate:isopentenyl-diphosphate | Isopentenyldiphosphate + ditrans,hexacis-Nonaprenyl diphosphate => PPi + 3 H+ + all trans Decaprenyl diphosphate | cytosol | 2.5.1.31 | sequence_2_259741_260442 | -
Di-trans-poly-cis-decaprenylcistransferase | Isopentenyldiphosphate + all trans Decaprenyl diphosphate => PPi + H+ + Bactoprenyl diphosphate | cytosol | 2.5.1.31 | sequence_2_259741_260442 | -